AUG25_reduced_model_CF_WT_P4_Bio142 (LewisLabUCSD/iCHO3K): VALINE, LEUCINE, AND ISOLEUCINE METABOLISM
Organism: an organism or community that the file does not name
26 reactions and 39 genes.

- 2-oxoglutarate + l-isoleucine ⇌ l-glutamate(1-) + (s)-3-methyl-2-oxopentanoate in the cytosol. isoleucine transaminase (EC 2.6.1.42), encoded by Bcat1.
- 2-oxoglutarate + l-leucine ⇌ l-glutamate(1-) + 4-methyl-2-oxopentanoate in the cytosol. leucine transaminase (EC 2.6.1.42, 2.6.1.6, 2.6.1.67), encoded by Bcat1.
- 2-oxoglutarate + l-valine ⇌ l-glutamate(1-) + 3-methyl-2-oxobutanoate in the cytosol. valine transaminase (EC 2.6.1.42, 2.6.1.6), encoded by Bcat1.
- CoA + NAD+ + 4-methyl-2-oxopentanoate → NADH + co2 + isovaleryl-coa in the mitochondrion. 2-oxoisovalerate dehydrogenase (acylating; 4-methyl-2-oxopentaoate), mitochondrial (EC 1.2.1, 1.2.1.25), encoded by (LOC100759869 and Bckdhb and Bckdha and Dld) or (Bckdha and Bckdhb and LOC100759869 and LOC100774281).
- FAD + isovaleryl-coa → FADH2 + 3-methylbut-2-enoyl-coa in the mitochondrion. acyl-CoA dehydrogenase (isovaleryl-CoA), mitochondrial (EC 1.3.8.4, 1.3.8.7, 1.3.99.10), encoded by Ivd.
- atp c10h12n5o13p3 + bicarbonate + 3-methylbut-2-enoyl-coa → H+ + adp c10h12n5o10p2 + phosphate + 3-methylglutaconyl-coa in the mitochondrion. methylcrotonoyl-CoA carboxylase, mitochondrial (EC 6.4.1.4), encoded by Mccc1 and Mccc2.
- h2o + 3-methylglutaconyl-coa ⇌ hydroxymethylglutaryl coa c27h39n7o20p3s in the mitochondrion. methylglutaconyl-CoA hydratase (reversible), mitochondrial (EC 4.2.1.18), encoded by Auh.
- ubiquinone-10 + isovaleryl-coa ⇌ ubiquinol-10 + 3-methylbut-2-enoyl-coa in the mitochondrion. 3-Methylbutanoyl Coenzyme A: (Acceptor) 2, 3-Oxidoreductase Valine, Leucine And Isoleucine Degradation, encoded by Acadm or Ivd.
- CoA + NAD+ + 3-methyl-2-oxobutanoate → NADH + co2 + isobutyryl-coa in the mitochondrion. 2-oxoisovalerate dehydrogenase (acylating; 3-methyl-2-oxobutanoate), mitochondrial (EC 1.2.1.25), encoded by (LOC100759869 and Bckdhb and Bckdha and Dld) or (Bckdha and Bckdhb and LOC100759869 and LOC100774281).
- ubiquinone-10 + isobutyryl-coa → ubiquinol-10 + 2-methylprop-2-enoyl-coa in the mitochondrion. 2-Methylpropanoyl Coenzyme A:Oxygen 2, 3-Oxidoreductase Valine, Leucine And Isoleucine Degradation, encoded by Acads.
- h2o + 2-methylprop-2-enoyl-coa ⇌ (s)-3-hydroxyisobutyryl-coa in the mitochondrion. 3-hydroxyacyl-CoA dehydratase (3-hydroxyisobutyryl-CoA) (mitochondria) (EC 4.2.1.17), encoded by Echs1 or (Hadha and Hadhb) or Ehhadh.
- h2o + (s)-3-hydroxyisobutyryl-coa → CoA + H+ + 3-hydroxy-2-methylpropanoate in the mitochondrion. 3-hydroxyisobutyryl-CoA hydrolase, mitochondrial (EC 3.1.2.4), encoded by Hibch.
- NAD+ + 3-hydroxy-2-methylpropanoate ⇌ H+ + NADH + 2-methyl-3-oxopropanoate in the mitochondrion. 3-hydroxyisobutyrate dehydrogenase, mitochondrial (EC 1.1.1.31), encoded by Hibadh.
- CoA + NAD+ + 2-methyl-3-oxopropanoate → H+ + NADH + (r)-methylmalonyl-coa(5-) in the mitochondrion. malonate-semialdehyde dehydrogenase (acetylating), mitochondrial (EC 1.2.1.18), encoded by Aldh6a1.
- (r)-methylmalonyl-coa(5-) ⇌ (s)-methylmalonyl-coa(5-) in the mitochondrion. methylmalonyl-CoA epimerase/racemase (EC 5.1.99.1), encoded by Mcee.
- H+ + (s)-methylmalonyl-coa(5-) → co2 + propanoyl-coa in the mitochondrion. Methylmalonyl-CoA decarboxylase, mitochondrial (EC 4.1.1.41, 4.1.1.9), encoded by Mlycd.
- CoA + 2-methyl-3-acetoacetyl-coa ⇌ acetyl-coa + propanoyl-coa in the mitochondrion. acetyl-CoA C-acetyltransferase, mitochondrial (EC 2.3.1.16, 2.3.1.9), encoded by Acat1.
- atp c10h12n5o13p3 + bicarbonate + propanoyl-coa → H+ + adp c10h12n5o10p2 + phosphate + (s)-methylmalonyl-coa(5-) in the mitochondrion. Propionyl-CoA carboxylase, mitochondrial (EC 6.4.1.3), encoded by Pccb and Pcca.
- h2o + (s)-methylmalonyl-coa(5-) → CoA + H+ + methylmalonate in the mitochondrion. (S)-Methylmalonyl-CoA hydrolase (EC 3.1.2.17), encoded by Acsf3 or Acsf2.
- h2o + NAD+ + 2-methyl-3-oxopropanoate ⇌ 2 H+ + NADH + methylmalonate in the mitochondrion. (S)-Methylmalonate semialdehyde:NAD+ oxidoreductase, mitochondrial (EC 1.2.1.3), encoded by Aldh7a1 or Aldh2 or LOC100757658 or Aldh9a1 or Aldh1b1.
- (r)-methylmalonyl-coa(5-) ⇌ succinyl-coa in the mitochondrion. methylmalonyl-CoA mutase (EC 5.4.99.2), encoded by Mmut.
- succinyl-coa + acetoacetate ⇌ succinate + acetoacetyl-coa in the mitochondrion. 3-oxoacid CoA-transferase (EC 2.8.3.5), encoded by Oxct1 or LOC100771204 or LOC100772647 or LOC113833845.
- CoA + NAD+ + (s)-3-methyl-2-oxopentanoate → NADH + co2 + 2-methylbutanoyl-coa in the mitochondrion. 2-oxoisovalerate dehydrogenase (acylating; 3-methyl-2-oxopentanoate), mitochondrial (EC 1.2.1, 1.2.1.25), encoded by (LOC100759869 and Bckdhb and Bckdha and Dld) or (Bckdha and Bckdhb and LOC100759869 and LOC100774281).
- FAD + 2-methylbutanoyl-coa → FADH2 + trans-2-methylbut-2-enoyl-coa in the mitochondrion. acyl-CoA dehydrogenase (2-methylbutanoyl-CoA), mitochondrial (EC 1.3.99.3), encoded by Acadsb.
- h2o + trans-2-methylbut-2-enoyl-coa ⇌ (s)-3-hydroxy-2-methylbutyryl-coa in the mitochondrion. 2-Methylprop-2-enoyl-CoA (2-Methylbut-2-enoyl-CoA), mitochondrial (EC 4.2.1.17), encoded by Echs1 or (Hadha and Hadhb) or Ehhadh.
- NAD+ + (s)-3-hydroxy-2-methylbutyryl-coa ⇌ H+ + NADH + 2-methyl-3-acetoacetyl-coa in the mitochondrion. 3-hydroxyacyl-CoA dehydrogenase (2-Methylacetoacetyl-CoA), mitochondrial (EC 1.1.1.178, 1.1.1.35), encoded by Hsd17b10 or Ehhadh or Hadh.